AGORA2 Escherichia coli KTE182: Terpenoid backbone biosynthesis
Organism: Escherichia coli KTE182
20 reactions and 17 genes.

1. 1-deoxy-D-xylulose 5-phosphate synthase (DXPS), EC 4.1.3.37
   Glyceraldehyde 3-phosphate + H+ + Pyruvate → CO2 + 1-deoxy-D-xylulose 5-phosphate  (cytosol)
   Genes: 1181728.3.405.peg

2. 1-deoxy-D-xylulose reductoisomerase, reversible (DXPRIr), EC 1.1.1.267
   1-deoxy-D-xylulose 5-phosphate + H+ + NADPH ⇌ 2-C-methyl-D-erythritol 4-phosphate + NADP+  (cytosol)
   Genes: A13A_RS20280 or WP_000811911.1

3. 2-C-methyl-D-erythritol 4-phosphate cytidylyltransferase (MEPCT), EC 2.7.7.60
   2-C-methyl-D-erythritol 4-phosphate + CTP + H+ → 4-(cytidine 5-diphospho)-2-C-methyl-D-erythritol + Diphosphate  (cytosol)
   Genes: WP_001539454.1 or A13A_RS05835

4. 4-(cytidine 5-diphospho)-2-C-methyl-D-erythritol kinase (CDPMEK), EC 2.7.1.148
   4-(cytidine 5-diphospho)-2-C-methyl-D-erythritol + ATP → 2-phospho-4-(cytidine 5-diphospho)-2-C-methyl-D-erythritol + ADP + H+  (cytosol)
   Genes: A13A_RS14265

5. 2-C-methyl-D-erythritol 2,4-cyclodiphosphate synthase (MECDPS), EC 4.6.1.12
   2-phospho-4-(cytidine 5-diphospho)-2-C-methyl-D-erythritol → 2-C-methyl-D-erythritol 2,4-cyclodiphosphate + CMP  (cytosol)
   Genes: WP_001219237.1 or A13A_RS05840

6. 2C-methyl-D-erythritol 2,4 cyclodiphosphate dehydratase (MECDPDH2), EC 1.17.7.1
   2-C-methyl-D-erythritol 2,4-cyclodiphosphate + NADH → 1-hydroxy-2-methyl-2-(E)-butenyl 4-diphosphate + H2O + NAD+  (cytosol)
   Genes: A13A_RS06835

7. 1-hydroxy-2-methyl-2-(E)-butenyl 4-diphosphate reductase (dmpp) (DMPPS), EC 1.17.1.2
   1-hydroxy-2-methyl-2-(E)-butenyl 4-diphosphate + H+ + NADH → Dimethylallyl diphosphate + H2O + NAD+  (cytosol)
   Genes: WP_001166403.1 or A13A_RS21005

8. Dimethylallyl-diphosphate:aspulvinone-E dimethylallyltransferase (DMADPMAT)
   Aspulvinone E + 2 Dimethylallyl diphosphate ⇌ Aspulvinone H + 2 Diphosphate  (cytosol)
   Genes: A13A_RS23830

9. 4-hydroxy-3-methylbut-2-enyl diphosphate reductase (NADP), reversible (DMPPS2r), EC 1.17.1.2
   1-hydroxy-2-methyl-2-(E)-butenyl 4-diphosphate + H+ + NADPH ⇌ Dimethylallyl diphosphate + H2O + NADP+  (cytosol)
   Genes: WP_001166403.1 or A13A_RS21005

10. dimethylallyl-diphosphate:leachianone-G 2-dimethylallyltransferase (LCNGDMAT)
   Dimethylallyl diphosphate + Leachianone G ⇌ Diphosphate + Sophoraflavanone G  (cytosol)
   Genes: A13A_RS22365

11. dimethylallyl-diphosphate:naringenin 8-dimethylallyltransferase (NGNDMAT)
   Dimethylallyl diphosphate + Naringenin ⇌ Flavaprenin + Diphosphate  (cytosol)
   Genes: A13A_RS24585 or WP_001305044.1

12. 1-hydroxy-2-methyl-2-(E)-butenyl 4-diphosphate reductase (ipdp) (IPDPS), EC 1.17.1.2
   1-hydroxy-2-methyl-2-(E)-butenyl 4-diphosphate + H+ + NADH → H2O + Isopentenyl diphosphate + NAD+  (cytosol)
   Genes: WP_001166403.1 or A13A_RS21005

13. geranylgeranyltranstransferase (GGTT), EC 2.5.1.81
   2-trans,6-trans,10-trans-geranylgeranyl diphosphate(3-) + Isopentenyl diphosphate → all-trans-Pentaprenyl diphosphate + Diphosphate  (cytosol)
   Genes: A13A_RS02895

14. trans-pentaprenyltranstransferase (PPTT), EC 2.5.1.90
   Isopentenyl diphosphate + all-trans-Pentaprenyl diphosphate → all-trans-Hexaprenyl diphosphate + Diphosphate  (cytosol)
   Genes: A13A_RS02895

15. trans-hexaprenyltranstransferase (HEXTT), EC 2.5.1.30
   all-trans-Hexaprenyl diphosphate + Isopentenyl diphosphate → all-trans-Heptaprenyl diphosphate + Diphosphate  (cytosol)
   Genes: A13A_RS02895

16. all-trans-Heptaprenyltransferase (HETT), EC 2.5.1.90
   all-trans-Heptaprenyl diphosphate + Isopentenyl diphosphate → all-trans-Octaprenyl diphosphate + Diphosphate  (cytosol)
   Genes: A13A_RS02895

17. prenyl transferase (PREN), EC 2.5.1.30
   Farnesyl diphosphate + 4 Isopentenyl diphosphate → all-trans-Heptaprenyl diphosphate + 4 Diphosphate  (cytosol)

18. isopentenyl-diphosphateNAD(P)+ oxidoreductase (IPDPS2), EC 1.17.1.2
   1-hydroxy-2-methyl-2-(E)-butenyl 4-diphosphate + H+ + NADPH → H2O + Isopentenyl diphosphate + NADP+  (cytosol)
   Genes: WP_001166403.1 or A13A_RS21005

19. S-prenyl-L-cysteine:oxygen oxidoreductase (PCYSOR)
   H2O + O2 + Prenyl-L-cysteine → L-cysteine + Hydrogen peroxide + Prenal  (cytosol)
   Genes: WP_001295196.1

20. solanesyl-diphosphate:4-hydroxybenzoate nonaprenyltransferase (SDPNPT)
   4-hydroxybenzoate + all-trans-Nonaprenyl diphosphate; solanesyl diphosphate ⇌ Nonaprenyl-4-hydroxybenzoate + Diphosphate  (cytosol)
   Genes: A13A_RS23830